A KEGG organism pathway
Organism: Shewanella baltica OS185 (Prokaryotes > Bacteria > other Gammaproteobacteria > Shewanella)
Derived from the reference map by orthology, which does not show that the pathway is active here.

[Reactions]
  Trinitrotoluene => 4-Hydroxylamino-2,6-dinitrotoluene. Trinitrotoluene + 2 NADPH + 2 H+ <=> 4-Hydroxylamino-2,6-dinitrotoluene + 2 NADP+ + H2O (R08014, EC 1.-.-.-). Catalysed by nitroreductase / dihydropteridine reductase: Shew185_0943; N-ethylmaleimide reductase: Shew185_0454, Shew185_1293.
  Trinitrotoluene => 4-Hydroxylamino-2,6-dinitrotoluene. Trinitrotoluene + 2 NADH + 2 H+ <=> 4-Hydroxylamino-2,6-dinitrotoluene + 2 NAD+ + H2O (R08017, EC 1.-.-.-). Catalysed by nitroreductase / dihydropteridine reductase: Shew185_0943; N-ethylmaleimide reductase: Shew185_0454, Shew185_1293.
  Trinitrotoluene => 2-Hydroxylamino-4,6-dinitrotoluene. Trinitrotoluene + 2 NADH + 2 H+ <=> 2-Hydroxylamino-4,6-dinitrotoluene + 2 NAD+ + H2O (R08042, EC 1.-.-.-). Catalysed by nitroreductase / dihydropteridine reductase: Shew185_0943; N-ethylmaleimide reductase: Shew185_0454, Shew185_1293.

Name of this pathway: Nitrotoluene degradation - Shewanella baltica OS185
KEGG pathway sbm00633
Class: Metabolism > Xenobiotics biodegradation and metabolism
